One subsystem of model_Lplantarum (BioSystemsUM/merlinv4_paper), a genome-scale metabolic model of Lactiplantibacillus plantarum WCFS1: 20 reactions and 33 genes.

1. 2-Oxoglutaramate + H2O <=> 2-Oxoglutarate + Ammonia, EC 3.5.1.111, 3.5.1.3
   H2O + 2-Oxoglutaramate <-> Ammonia + 2-Oxoglutarate  (inside)
   Genes: lp_0433

2. L-Glutamate + NADP+ + H2O <=> 2-Oxoglutarate + Ammonia + NADPH + H+, EC 1.4.1.4, 1.4.1.3, 1.4.1.13
   L-Glutamate + H2O + NADP+ <-> H+ + Ammonia + NADPH + 2-Oxoglutarate  (inside)
   Genes: lp_1169

3. L-Aspartate + 2-Oxoglutarate <=> Oxaloacetate + L-Glutamate, EC 2.6.1.1
   L-Aspartate + 2-Oxoglutarate <-> L-Glutamate + Oxaloacetate  (inside)
   Genes: lp_1739

4. L-Glutamate <=> 4-Aminobutanoate + CO2, EC 4.1.1.15
   L-Glutamate <-> 4-Aminobutanoate + CO2  (inside)
   Genes: lp_3420

5. 2 ATP + L-Glutamine + HCO3- + H2O <=> 2 ADP + Orthophosphate + L-Glutamate + Carbamoyl phosphate, EC 6.3.5.5
   H2O + 2 ATP + HCO3- + L-Glutamine <-> L-Glutamate + Carbamoyl phosphate + 2 ADP + Orthophosphate  (inside)
   Genes: lp_1783 or lp_0526 or lp_0527 or lp_2701 or lp_1784 or lp_2700

6. ATP + L-Aspartate + L-Glutamine + H2O <=> AMP + Diphosphate + L-Asparagine + L-Glutamate, EC 6.3.5.4
   L-Aspartate + H2O + ATP + L-Glutamine <-> Diphosphate + L-Asparagine + L-Glutamate + AMP  (inside)
   Genes: lp_3085 or lp_0980

7. L-Glutamine + H2O <=> L-Glutamate + Ammonia, EC 4.3.3.6, 1.4.1.13, 6.3.5.13, 1.4.1.14, 6.3.5.2, 3.5.1.2, 4.3.2.10, 3.5.1.38, 6.3.5.4, 6.3.5.5, 6.3.4.2, 1.4.7.1
   H2O + L-Glutamine <-> L-Glutamate + Ammonia  (inside)
   Genes: lp_0527 or lp_0481 or lp_2557 or lp_0980 or lp_2554 or lp_2382 or lp_2380 or lp_2700 or lp_1784 or lp_1783 or lp_0914 or lp_2725 or lp_0526 or lp_2382 or lp_3020 or lp_2557 or lp_2701 or lp_3085

8. 5-Phosphoribosylamine + Diphosphate + L-Glutamate <=> L-Glutamine + 5-Phospho-alpha-D-ribose 1-diphosphate + H2O, EC 2.4.2.14
   Diphosphate + L-Glutamate + 5-Phosphoribosylamine <-> H2O + 5-Phospho-alpha-D-ribose 1-diphosphate + L-Glutamine  (inside)
   Genes: lp_2723

9. L-Glutamine + D-Fructose 6-phosphate <=> L-Glutamate + D-Glucosamine 6-phosphate, EC 2.6.1.16
   D-Fructose 6-phosphate + L-Glutamine <-> L-Glutamate + D-Glucosamine 6-phosphate  (inside)
   Genes: lp_0822

10. ATP + L-Glutamate + Ammonia <=> ADP + Orthophosphate + L-Glutamine, EC 6.3.1.2
   L-Glutamate + Ammonia + ATP <-> ADP + Orthophosphate + L-Glutamine  (inside)
   Genes: lp_1581

11. ATP + L-Aspartate + Ammonia <=> AMP + Diphosphate + L-Asparagine, EC 6.3.1.1, 6.3.5.4
   L-Aspartate + Ammonia + ATP <-> Diphosphate + L-Asparagine + AMP  (inside)
   Genes: lp_0980 or lp_3085 or lp_0957

12. L-Asparagine + H2O <=> L-Aspartate + Ammonia, EC 3.5.1.1, 3.5.5.4, 3.5.1.38
   L-Asparagine + H2O <-> L-Aspartate + Ammonia  (inside)
   Genes: lp_2738

13. L-Aspartate <=> D-Aspartate, EC 5.1.1.13
   L-Aspartate <-> D-Aspartate  (inside)
   Genes: lp_1523

14. ATP + L-Citrulline + L-Aspartate <=> AMP + Diphosphate + N-(L-Arginino)succinate, EC 6.3.4.5
   L-Aspartate + ATP + L-Citrulline <-> Diphosphate + AMP + N-(L-Arginino)succinate  (inside)
   Genes: lp_0775

15. N-(L-Arginino)succinate <=> Fumarate + L-Arginine, EC 4.3.2.1
   N-(L-Arginino)succinate <-> L-Arginine + Fumarate  (inside)
   Genes: lp_0776

16. L-Aspartate <=> Fumarate + Ammonia, EC 4.3.1.1
   L-Aspartate <-> Ammonia + Fumarate  (inside)
   Genes: lp_2830

17. N6-(1,2-Dicarboxyethyl)-AMP <=> Fumarate + AMP, EC 4.3.2.2
   N6-(1,2-Dicarboxyethyl)-AMP <-> AMP + Fumarate  (inside)
   Genes: lp_3269

18. Carbamoyl phosphate + L-Aspartate <=> Orthophosphate + N-Carbamoyl-L-aspartate, EC 2.1.3.2
   L-Aspartate + Carbamoyl phosphate <-> N-Carbamoyl-L-aspartate + Orthophosphate  (inside)
   Genes: lp_2703

19. GTP + IMP + L-Aspartate <=> GDP + Orthophosphate + N6-(1,2-Dicarboxyethyl)-AMP, EC 6.3.4.4
   L-Aspartate + GTP + IMP <-> N6-(1,2-Dicarboxyethyl)-AMP + GDP + Orthophosphate  (inside)
   Genes: lp_3270

20. Succinate semialdehyde + NADP+ + H2O <=> Succinate + NADPH + H+, EC 1.2.1.16, 1.2.1.79
   H2O + NADP+ + Succinate semialdehyde <-> H+ + Succinate + NADPH  (inside)
   Genes: lp_3092

Subsystem: Alanine, aspartate and glutamate metabolism